Roseibacterium-elongatum (paromita98/RECONSTRUCTION-OF-GENOME-SCALE-METABOLIC-MODEL): propanoyl CoA degradation I
Organism: Roseicyclus elongatus
4 reactions and 5 genes.

- L-methylmalonyl-CoA <=> Succinyl-CoA in the cytosol. (R)-Methylmalonyl-CoA CoA-carbonylmutase (EC 5.4.99.2), encoded by NZ_CP004372_1_265444_263324.
- ATP + H2CO3 + Propionyl-CoA => Phosphate + H+ + ADP + D-methylmalonyl-CoA in the cytosol. Propanoyl-CoA:carbon-dioxide ligase (ADP-forming) (EC 6.4.1.3), encoded by (NZ_CP004372_1_184036_182570 or NZ_CP004372_1_273553_272018) and NZ_CP004372_1_268744_267011.
- L-methylmalonyl-CoA <=> D-methylmalonyl-CoA in the cytosol. Methylmalonyl-CoA epimerase (EC 5.1.99.1), encoded by NZ_CP004372_1_72079_71678.
- 4 H+ + ATP + H2CO3 + Butyryl-CoA => Phosphate + ADP + Ethylmalonyl-CoA in the cytosol. butanoyl-CoA:carbon-dioxide ligase (ADP-forming) (EC 6.4.1.3), encoded by (NZ_CP004372_1_184036_182570 or NZ_CP004372_1_273553_272018) and NZ_CP004372_1_268744_267011.

Genes: NZ_CP004372_1_265444_263324, NZ_CP004372_1_184036_182570, NZ_CP004372_1_273553_272018, NZ_CP004372_1_268744_267011, NZ_CP004372_1_72079_71678